A KEGG organism pathway
Organism: Pseudomonas khavaziana (Prokaryotes > Bacteria > other Gammaproteobacteria > Pseudomonas)
The steps and any description are KEGG's general ones. This genome's genes are matched to them by orthology.
Only part of this genome's gene assignments is listed here. (part 4 of 6)

[Reaction sequence 59 (genes listed for only part of it)]
2. Malonyl-[acp] methyl ester <=> 3-Ketoglutaryl-[acp] methyl ester. Malonyl-[acp] methyl ester + Malonyl-[acyl-carrier protein] <=> 3-Ketoglutaryl-[acp] methyl ester + CO2 + Acyl-carrier protein (R10115, EC 2.3.1.179, 2.3.1.41). Catalysed by 3-oxoacyl-[acyl-carrier-protein] synthase I: QYQ93_03010; 3-oxoacyl-[acyl-carrier-protein] synthase II: fabF.
3. 3-Ketoglutaryl-[acp] methyl ester <=> 3-Hydroxyglutaryl-[acp] methyl ester. Reaction R10116.
4. 3-Hydroxyglutaryl-[acp] methyl ester <=> Enoylglutaryl-[acp] methyl ester. 3-Hydroxyglutaryl-[acp] methyl ester <=> Enoylglutaryl-[acp] methyl ester + H2O (R10117, EC 4.2.1.59). Catalysed by 3-hydroxyacyl-[acyl-carrier-protein] dehydratase: fabZ.
5. Enoylglutaryl-[acp] methyl ester <=> Glutaryl-[acp] methyl ester. Reaction R10118.
6. Glutaryl-[acp] methyl ester <=> 3-Ketopimeloyl-[acp] methyl ester. Glutaryl-[acp] methyl ester + Malonyl-[acyl-carrier protein] <=> 3-Ketopimeloyl-[acp] methyl ester + CO2 + Acyl-carrier protein (R10119, EC 2.3.1.179, 2.3.1.41). Catalysed by 3-oxoacyl-[acyl-carrier-protein] synthase I: QYQ93_03010; 3-oxoacyl-[acyl-carrier-protein] synthase II: fabF.
7. 3-Ketopimeloyl-[acp] methyl ester <=> 3-Hydroxypimeloyl-[acp] methyl ester. Reaction R10120.
8. 3-Hydroxypimeloyl-[acp] methyl ester <=> Enoylpimeloyl-[acp] methyl ester. 3-Hydroxypimeloyl-[acp] methyl ester <=> Enoylpimeloyl-[acp] methyl ester + H2O (R10121, EC 4.2.1.59). Catalysed by 3-hydroxyacyl-[acyl-carrier-protein] dehydratase: fabZ.
9. Enoylpimeloyl-[acp] methyl ester <=> Pimeloyl-[acyl-carrier protein] methyl ester. Reaction R10122.
10. Pimeloyl-[acyl-carrier protein] methyl ester <=> Pimeloyl-[acyl-carrier protein]. Reaction R09725.

[Reaction sequence 60 (genes listed for only part of it)]
1. Sulfur-carrier protein <=> Adenylyl-[sulfur-carrier protein]. Reaction R07459.
2. Adenylyl-[sulfur-carrier protein] <=> Thiocarboxy-[sulfur-carrier protein]. [Enzyme]-S-sulfanylcysteine + Adenylyl-[sulfur-carrier protein] + Reduced acceptor <=> AMP + Thiocarboxy-[sulfur-carrier protein] + [Enzyme]-cysteine + Acceptor (R07461, EC 2.8.1.4). Catalysed by tRNA uracil 4-sulfurtransferase: thiI (QYQ93_02630).
3. New starting compound: Glycine <=> Iminoglycine. Glycine + Oxygen <=> Iminoglycine + Hydrogen peroxide (R07463, EC 1.4.3.19). Catalysed by glycine oxidase: thiO (QYQ93_04820).
4. 1-Deoxy-D-xylulose 5-phosphate + Iminoglycine + Thiocarboxy-[sulfur-carrier protein] <=> 2-[(2R,5Z)-2-Carboxy-4-methylthiazol-5(2H)-ylidene]ethyl phosphate. Reaction R10247.
5. 2-[(2R,5Z)-2-Carboxy-4-methylthiazol-5(2H)-ylidene]ethyl phosphate <=> 2-(2-Carboxy-4-methylthiazol-5-yl)ethyl phosphate. Reaction R09977.
6. New starting compound: Aminoimidazole ribotide <=> 4-Amino-2-methyl-5-(phosphooxymethyl)pyrimidine. Aminoimidazole ribotide + S-Adenosyl-L-methionine <=> 4-Amino-2-methyl-5-(phosphooxymethyl)pyrimidine + 5'-Deoxyadenosine + L-Methionine + Formate + CO (R03472, EC 4.1.99.17). Catalysed by phosphomethylpyrimidine synthase: thiC (QYQ93_03330).
7. 4-Amino-2-methyl-5-(phosphooxymethyl)pyrimidine <=> 4-Amino-5-hydroxymethyl-2-methylpyrimidine diphosphate. Reaction R04509.
8. 4-Amino-5-hydroxymethyl-2-methylpyrimidine diphosphate + 2-(2-Carboxy-4-methylthiazol-5-yl)ethyl phosphate <=> Thiamin monophosphate. 4-Amino-5-hydroxymethyl-2-methylpyrimidine diphosphate + 2-(2-Carboxy-4-methylthiazol-5-yl)ethyl phosphate <=> Thiamin monophosphate + Diphosphate + CO2 (R10712, EC 2.5.1.3). Catalysed by thiamine-phosphate pyrophosphorylase: thiE (QYQ93_25570).
9. Thiamin monophosphate <=> Thiamin diphosphate. ATP + Thiamin monophosphate <=> ADP + Thiamin diphosphate (R00617, EC 2.7.4.16). Catalysed by thiamine-monophosphate kinase: thiL (QYQ93_25980).

[Reaction sequence 61 (genes listed for only part of it)]
1. ADP <=> dADP. Reaction R02017.
2. dADP <=> dATP. ATP + dADP <=> ADP + dATP (R01137, EC 2.7.4.6). Catalysed by nucleoside-diphosphate kinase: ndk.
3. New starting compound: GDP <=> dGDP. Reaction R02019.
4. dGDP <=> dGTP. ATP + dGDP <=> ADP + dGTP (R01857, EC 2.7.4.6). Catalysed by nucleoside-diphosphate kinase: ndk.
5. New starting compound: CDP <=> dCDP. Reaction R02024.
6. dCDP <=> dCTP. ATP + dCDP <=> ADP + dCTP (R02326, EC 2.7.4.6). Catalysed by nucleoside-diphosphate kinase: ndk.
7. New starting compound: UDP <=> dUDP. Reaction R02018.
8. dUDP <=> dUTP. Reaction R02331 (ndk), as in step 2 of reaction sequence 34.

[Reaction sequence 62 (genes listed for only part of it)]
1. Sedoheptulose 7-phosphate <=> D-glycero-beta-D-manno-Heptose 7-phosphate (R05645, EC 5.3.1.28). Catalysed by D-sedoheptulose 7-phosphate isomerase: QYQ93_05600.
2. D-glycero-beta-D-manno-Heptose 7-phosphate <=> D-glycero-beta-D-manno-Heptose 1,7-bisphosphate. ATP + D-glycero-beta-D-manno-Heptose 7-phosphate <=> ADP + D-glycero-beta-D-manno-Heptose 1,7-bisphosphate (R05646, EC 2.7.1.167). Catalysed by D-beta-D-heptose 7-phosphate kinase / D-beta-D-heptose 1-phosphate adenosyltransferase: hldE (QYQ93_03290).
3. D-glycero-beta-D-manno-Heptose 1,7-bisphosphate <=> D-glycero-beta-D-manno-Heptose 1-phosphate. D-glycero-beta-D-manno-Heptose 1,7-bisphosphate + H2O <=> D-glycero-beta-D-manno-Heptose 1-phosphate + Orthophosphate (R05647, EC 3.1.3.82). Catalysed by D-glycero-D-manno-heptose 1,7-bisphosphate phosphatase: gmhB (QYQ93_00975).
4. D-glycero-beta-D-manno-Heptose 1-phosphate <=> ADP-D-glycero-beta-D-manno-heptose. ATP + D-glycero-beta-D-manno-Heptose 1-phosphate <=> Diphosphate + ADP-D-glycero-beta-D-manno-heptose (R05644, EC 2.7.7.70). Catalysed by D-beta-D-heptose 7-phosphate kinase / D-beta-D-heptose 1-phosphate adenosyltransferase: hldE.
5. ADP-D-glycero-beta-D-manno-heptose <=> ADP-L-glycero-beta-D-manno-heptose. Reaction R05176.

[Reaction sequence 63 (genes listed for only part of it)]
1. Xanthine <=> Urate. Reaction R02103 or R02107.
2. Urate <=> 5-Hydroxyisourate. Reaction R02106 or R09514.
3. 5-Hydroxyisourate <=> 5-Hydroxy-2-oxo-4-ureido-2,5-dihydro-1H-imidazole-5-carboxylate. 5-Hydroxyisourate + H2O <=> 5-Hydroxy-2-oxo-4-ureido-2,5-dihydro-1H-imidazole-5-carboxylate (R06601, EC 3.5.2.17). Catalysed by 5-hydroxyisourate hydrolase: uraH (QYQ93_02010), uraH (QYQ93_20230).
4. 5-Hydroxy-2-oxo-4-ureido-2,5-dihydro-1H-imidazole-5-carboxylate <=> (S)-Allantoin. 5-Hydroxy-2-oxo-4-ureido-2,5-dihydro-1H-imidazole-5-carboxylate <=> (S)-Allantoin + CO2 (R06604, EC 4.1.1.97). Catalysed by 2-oxo-4-hydroxy-4-carboxy-5-ureidoimidazoline decarboxylase: uraD (QYQ93_20240).
5. (S)-Allantoin <=> Allantoate. (S)-Allantoin + H2O <=> Allantoate (R02425, EC 3.5.2.5). Catalysed by allantoinase: puuE (QYQ93_20235).
6. Allantoate <=> Urea. Allantoate + H2O <=> (S)-Ureidoglycolate + Urea (R02422, EC 3.5.3.4). Catalysed by allantoicase: alc (QYQ93_20245).

[Reaction sequence 64 (genes listed for only part of it)]
1. D-Glucose 1-phosphate <=> ADP-glucose. Reaction R00948.
2. ADP-glucose <=> Amylose. ADP-glucose + Amylose <=> ADP + Amylose (R02421, EC 2.4.1.21). Catalysed by starch synthase: glgA (QYQ93_15830).
3. Amylose <=> Starch (R02110, EC 2.4.1.18). Catalysed by 1,4-alpha-glucan branching enzyme: glgB (QYQ93_13550).
4. Starch <=> Maltodextrin. Starch + n H2O <=> (n+1) Maltodextrin (R11261, EC 3.2.1.68). Catalysed by isoamylase: glgX (QYQ93_15855).
5. Maltodextrin <=> 1-alpha-D-[(1->4)-alpha-D-Glucosyl](n-1)-alpha-D-glucopyranoside. Reaction R01824.
6. 1-alpha-D-[(1->4)-alpha-D-Glucosyl](n-1)-alpha-D-glucopyranoside <=> alpha,alpha-Trehalose. 1-alpha-D-[(1->4)-alpha-D-Glucosyl](n-1)-alpha-D-glucopyranoside + H2O <=> alpha,alpha-Trehalose + Maltodextrin (R11256, EC 3.2.1.141). Catalysed by maltooligosyltrehalose trehalohydrolase: treZ (QYQ93_15835).

[Reaction sequence 65 (genes listed for only part of it)]
1. Ammonia <=> L-Glutamine. ATP + L-Glutamate + Ammonia <=> ADP + Orthophosphate + L-Glutamine (R00253, EC 6.3.1.2). Catalysed by glutamine synthetase: glnA (QYQ93_02625).
2. L-Glutamine <=> Carbamoyl phosphate. 2 ATP + L-Glutamine + HCO3- + H2O <=> 2 ADP + Orthophosphate + L-Glutamate + Carbamoyl phosphate (R00575, EC 6.3.5.5). Catalysed by carbamoyl-phosphate synthase large subunit: carB (QYQ93_24795); carbamoyl-phosphate synthase small subunit: carA (QYQ93_24800).
3. Carbamoyl phosphate <=> L-Citrulline. Carbamoyl phosphate + L-Ornithine <=> Orthophosphate + L-Citrulline (R01398, EC 2.1.3.3). Catalysed by ornithine carbamoyltransferase: argF (QYQ93_06660).
4. L-Citrulline <=> N-(L-Arginino)succinate. Reaction R01954.
5. N-(L-Arginino)succinate <=> L-Arginine. Reaction R01086 (argH), as in step 8 of reaction sequence 57.
6. L-Arginine <=> CO2 + Ammonia. Reaction R13308.

[Reaction sequence 66 (genes listed for only part of it)]
1. UMP <=> UDP. ATP + UMP <=> ADP + UDP (R00158, EC 2.7.4.22). Catalysed by uridylate kinase: pyrH (QYQ93_07315).
2. UDP <=> UTP. ATP + UDP <=> ADP + UTP (R00156, EC 2.7.4.6). Catalysed by nucleoside-diphosphate kinase: ndk.
3. UTP <=> CTP. Reaction R00571 or R00573.
4. CTP <=> CDP. ATP + CDP <=> ADP + CTP (R00570, EC 2.7.4.6). Catalysed by nucleoside-diphosphate kinase: ndk.

[Reaction sequence 67 (genes listed for only part of it)]
1. Tetrahydrofolate <=> 5,10-Methylenetetrahydrofolate. Reaction R00945 (glyA), as in step 4 of reaction sequence 13.
2. 5,10-Methylenetetrahydrofolate <=> 5,10-Methenyltetrahydrofolate. 5,10-Methylenetetrahydrofolate + NADP+ <=> 5,10-Methenyltetrahydrofolate + NADPH (R01220, EC 1.5.1.5). Catalysed by methylenetetrahydrofolate dehydrogenase (NADP+) / methenyltetrahydrofolate cyclohydrolase: folD (QYQ93_18330).
3. 5,10-Methenyltetrahydrofolate <=> 10-Formyltetrahydrofolate. 5,10-Methenyltetrahydrofolate + H2O <=> 10-Formyltetrahydrofolate + H+ (R01655, EC 3.5.4.9). Catalysed by methylenetetrahydrofolate dehydrogenase (NADP+) / methenyltetrahydrofolate cyclohydrolase: folD.
4. 10-Formyltetrahydrofolate <=> Tetrahydrofolate. Reaction R00943.

[Reaction sequence 68 (genes listed for only part of it)]
1. L-Tyrosine <=> 3-(4-Hydroxyphenyl)pyruvate. Reaction R00734 or R00729.
2. 3-(4-Hydroxyphenyl)pyruvate <=> Homogentisate. Reaction R02521.
3. Homogentisate <=> 4-Maleylacetoacetate. Homogentisate + Oxygen <=> 4-Maleylacetoacetate (R02519, EC 1.13.11.5). Catalysed by homogentisate 1,2-dioxygenase: hmgA (QYQ93_06080).
4. 4-Maleylacetoacetate <=> 4-Fumarylacetoacetate (R03181, EC 5.2.1.2). Catalysed by maleylacetoacetate isomerase: maiA (QYQ93_06090).
5. 4-Fumarylacetoacetate <=> Acetoacetate + Fumarate. Acetoacetate + Fumarate <=> 4-Fumarylacetoacetate + H2O (R01364, EC 3.7.1.2). Catalysed by fumarylacetoacetase: fahA (QYQ93_06085).

[Reaction sequence 69 (genes listed for only part of it)]
1. L-Aspartate <=> 4-Phospho-L-aspartate. Reaction R00480.
2. 4-Phospho-L-aspartate <=> L-Aspartate 4-semialdehyde. Reaction R02291 (asd), as in step 2 of reaction sequence 7.
3. L-Aspartate 4-semialdehyde <=> L-Homoserine. Reaction R01773 or R01775.
4. L-Homoserine <=> O-Phospho-L-homoserine. ATP + L-Homoserine <=> ADP + O-Phospho-L-homoserine (R01771, EC 2.7.1.39). Catalysed by phosphoserine / homoserine phosphotransferase: thrH.
5. O-Phospho-L-homoserine <=> L-Threonine. O-Phospho-L-homoserine + H2O <=> L-Threonine + Orthophosphate (R01466, EC 4.2.3.1). Catalysed by threonine synthase: thrC (QYQ93_23645).

[Reaction sequence 70 (genes listed for only part of it)]
1. Pyruvate <=> (R)-2-Methylmalate. Reaction R07399.
2. (R)-2-Methylmalate <=> 2-Methylmaleate. (R)-2-Methylmalate <=> 2-Methylmaleate + H2O (R03896, EC 4.2.1.35). Catalysed by 3-isopropylmalate/(R)-2-methylmalate dehydratase large subunit: leuC; 3-isopropylmalate/(R)-2-methylmalate dehydratase small subunit: leuD.
3. 2-Methylmaleate <=> D-erythro-3-Methylmalate. 2-Methylmaleate + H2O <=> D-erythro-3-Methylmalate (R03898, EC 4.2.1.35). Catalysed by 3-isopropylmalate/(R)-2-methylmalate dehydratase large subunit: leuC; 3-isopropylmalate/(R)-2-methylmalate dehydratase small subunit: leuD.
4. D-erythro-3-Methylmalate <=> 2-Oxobutanoate. 2-Oxobutanoate + CO2 + NADH + H+ <=> D-erythro-3-Methylmalate + NAD+ (R00994, EC 1.1.1.85). Catalysed by 3-isopropylmalate dehydrogenase: leuB.

[Reaction sequence 71 (genes listed for only part of it)]
1. L-Methionine <=> S-Adenosyl-L-methionine. Orthophosphate + Diphosphate + S-Adenosyl-L-methionine <=> ATP + L-Methionine + H2O (R00177, EC 2.5.1.6). Catalysed by S-adenosylmethionine synthetase: metK (QYQ93_27185).
2. S-Adenosyl-L-methionine <=> S-Adenosyl-L-homocysteine. Reaction R04858.
3. S-Adenosyl-L-homocysteine <=> L-Homocysteine. S-Adenosyl-L-homocysteine + H2O <=> Adenosine + L-Homocysteine (R00192, EC 3.13.2.1). Catalysed by adenosylhomocysteinase: ahcY (QYQ93_27240).
4. L-Serine + L-Homocysteine <=> L-Cystathionine. Reaction R01290.

[Reaction sequence 72 (genes listed for only part of it)]
1. Sedoheptulose 7-phosphate <=> D-glycero-alpha-D-manno-Heptose 7-phosphate (R09769, EC 5.3.1.28). Catalysed by D-sedoheptulose 7-phosphate isomerase: QYQ93_05600.
2. D-glycero-alpha-D-manno-Heptose 7-phosphate <=> D-glycero-alpha-D-manno-Heptose 1,7-bisphosphate. Reaction R09770.
3. D-glycero-alpha-D-manno-Heptose 1,7-bisphosphate <=> D-glycero-alpha-D-manno-Heptose 1-phosphate. D-glycero-alpha-D-manno-Heptose 1,7-bisphosphate + H2O <=> D-glycero-alpha-D-manno-Heptose 1-phosphate + Orthophosphate (R09771, EC 3.1.3.83). Catalysed by D-glycero-D-manno-heptose 1,7-bisphosphate phosphatase: gmhB.
4. D-glycero-alpha-D-manno-Heptose 1-phosphate <=> GDP-D-glycero-alpha-D-manno-heptose. Reaction R09772.

[Reaction sequence 73 (genes listed for only part of it)]
1. UDP-N-acetyl-alpha-D-glucosamine <=> UDP-N-acetyl-2-amino-2-deoxy-D-glucuronate. UDP-N-acetyl-alpha-D-glucosamine + 2 NAD+ + H2O <=> UDP-N-acetyl-2-amino-2-deoxy-D-glucuronate + 2 NADH + 2 H+ (R00421, EC 1.1.1.136). Catalysed by UDP-N-acetyl-D-glucosamine/UDP-N-acetyl-D-galactosamine dehydrogenase: tviB (QYQ93_09130).
2. UDP-N-acetyl-2-amino-2-deoxy-D-glucuronate <=> UDP-N-acetyl-D-galactosaminuronic acid. Reaction R08706.
3. From the substrate of step 1: UDP-N-acetyl-alpha-D-glucosamine <=> UDP-N-acetyl-D-galactosamine. Reaction R00418.
4. UDP-N-acetyl-D-galactosamine <=> UDP-N-acetyl-D-galactosaminuronic acid. UDP-N-acetyl-D-galactosamine + 2 NAD+ + H2O <=> UDP-N-acetyl-D-galactosaminuronic acid + 2 NADH + 2 H+ (R06894, EC 1.1.1.-). Catalysed by UDP-N-acetyl-D-glucosamine/UDP-N-acetyl-D-galactosamine dehydrogenase: tviB.

[Further reactions]
* (25R)-3alpha,7alpha,12alpha-Trihydroxy-5beta-cholestan-26-oyl-CoA <=> (25S)-3alpha,7alpha,12alpha-Trihydroxy-5beta-cholestan-26-oyl-CoA (R08734, EC 5.1.99.4). Catalysed by alpha-methylacyl-CoA racemase: QYQ93_17580.
* (25R)-3alpha,7alpha-Dihydroxy-5beta-cholestanoyl-CoA <=> (25S)-3alpha,7alpha-Dihydroxy-5beta-cholestanoyl-CoA (R08739, EC 5.1.99.4). Catalysed by alpha-methylacyl-CoA racemase: QYQ93_17580.
* Acetyl-CoA <=> Malonyl-CoA. ATP + Acetyl-CoA + HCO3- <=> ADP + Orthophosphate + Malonyl-CoA (R00742, EC 6.4.1.2). Catalysed by acetyl-CoA carboxylase, biotin carboxylase subunit: accC (QYQ93_03955); acetyl-CoA carboxylase carboxyl transferase subunit beta: accD (QYQ93_19400); acetyl-CoA carboxylase biotin carboxyl carrier protein: accB (QYQ93_03960).
* 3-Hydroxypropionyl-CoA <=> Propenoyl-CoA. 3-Hydroxypropionyl-CoA <=> Propenoyl-CoA + H2O (R03045, EC 4.2.1.17). Catalysed by enoyl-CoA hydratase: QYQ93_14480; 3-hydroxyacyl-CoA dehydrogenase / enoyl-CoA hydratase / 3-hydroxybutyryl-CoA epimerase / enoyl-CoA isomerase: fadB.
* Malonyl-CoA + Acyl-carrier protein <=> Malonyl-[acyl-carrier protein]. Malonyl-CoA + Acyl-carrier protein <=> CoA + Malonyl-[acyl-carrier protein] (R01626, EC 2.3.1.39). Catalysed by [acyl-carrier-protein] S-malonyltransferase: fabD (QYQ93_21985).
* 3-Oxo-OPC8-CoA <=> OPC6-CoA. OPC6-CoA + Acetyl-CoA <=> CoA + 3-Oxo-OPC8-CoA (R07891, EC 2.3.1.16). Catalysed by acetyl-CoA acyltransferase: QYQ93_20035.
* 3-Oxo-OPC6-CoA <=> OPC4-CoA. OPC4-CoA + Acetyl-CoA <=> CoA + 3-Oxo-OPC6-CoA (R07895, EC 2.3.1.16). Catalysed by acetyl-CoA acyltransferase: QYQ93_20035.
* 3-Oxo-OPC4-CoA <=> (+)-7-Isojasmonic acid CoA. (+)-7-Isojasmonic acid CoA + Acetyl-CoA <=> CoA + 3-Oxo-OPC4-CoA (R07899, EC 2.3.1.16). Catalysed by acetyl-CoA acyltransferase: QYQ93_20035.
* Pyruvate <=> Phosphoenolpyruvate. ATP + Pyruvate + H2O <=> AMP + Phosphoenolpyruvate + Orthophosphate (R00199, EC 2.7.9.2). Catalysed by pyruvate, water dikinase: ppsA (QYQ93_21550).
* Phosphoenolpyruvate <=> Oxaloacetate. Orthophosphate + Oxaloacetate <=> H2O + Phosphoenolpyruvate + CO2 (R00345, EC 4.1.1.31). Catalysed by phosphoenolpyruvate carboxylase: ppc (QYQ93_07155).
* Pyruvate <=> Oxaloacetate. ATP + Pyruvate + HCO3- <=> ADP + Orthophosphate + Oxaloacetate (R00344, EC 6.4.1.1). Catalysed by pyruvate carboxylase subunit B: oadA (QYQ93_00555).
* Succinate <=> Succinyl-CoA. ATP + Succinate + CoA <=> ADP + Orthophosphate + Succinyl-CoA (R00405, EC 6.2.1.5). Catalysed by succinyl-CoA synthetase alpha subunit: sucD (QYQ93_09885); succinyl-CoA synthetase beta subunit: sucC (QYQ93_09880).
* 2-Oxoglutarate <=> L-Glutamate. L-Glutamate + NADP+ + H2O <=> 2-Oxoglutarate + Ammonia + NADPH + H+ (R00248, EC 1.4.1.13, 1.4.1.4). Catalysed by glutamate dehydrogenase (NADP+): gdhA (QYQ93_25100); glutamate synthase (NADPH) large chain: gltB (QYQ93_02960).
* S-Methyl-5-thio-D-ribose 1-phosphate <=> S-Methyl-5-thio-D-ribulose 1-phosphate (R04420, EC 5.3.1.23). Catalysed by methylthioribose-1-phosphate isomerase: mtnA (QYQ93_09070).
* Cobalt-factor III <=> Cobalt-precorrin 4. S-Adenosyl-L-methionine + Cobalt-factor III + Reduced acceptor <=> S-Adenosyl-L-homocysteine + Cobalt-precorrin 4 + Acceptor (R11580, EC 2.1.1.272). Catalysed by cobalt-precorrin 5A hydrolase / cobalt-factor III methyltransferase / precorrin-3B C17-methyltransferase: cobJ.
* Cobalt-precorrin 4 <=> Cobalt-precorrin 5A. Cobalt-precorrin 4 + S-Adenosyl-L-methionine <=> Cobalt-precorrin 5A + S-Adenosyl-L-homocysteine (R05810, EC 2.1.1.271). Catalysed by precorrin-4/cobalt-precorrin-4 C11-methyltransferase: cobM.
* Cobalt-precorrin 5A <=> Cobalt-precorrin 5B. Cobalt-precorrin 5A + H2O <=> Cobalt-precorrin 5B + Acetaldehyde (R07772, EC 3.7.1.12). Catalysed by cobalt-precorrin 5A hydrolase / cobalt-factor III methyltransferase / precorrin-3B C17-methyltransferase: cobJ.
* Cobalt-dihydro-precorrin 6 <=> Cobalt-precorrin 7. Cobalt-dihydro-precorrin 6 + S-Adenosyl-L-methionine <=> Cobalt-precorrin 7 + S-Adenosyl-L-homocysteine + CO2 (R07774, EC 2.1.1.196). Catalysed by precorrin-6B C5,15-methyltransferase / cobalt-precorrin-6B C5,C15-methyltransferase: cbiE.
* Cobalt-precorrin 7 <=> Cobalt-precorrin 8. Cobalt-precorrin 7 + S-Adenosyl-L-methionine <=> Cobalt-precorrin 8 + S-Adenosyl-L-homocysteine (R07775, EC 2.1.1.289). Catalysed by precorrin-6B C5,15-methyltransferase / cobalt-precorrin-6B C5,C15-methyltransferase: cbiE.
* trans-Anhydromevalonate 5-phosphate <=> Isopentenyl phosphate. trans-Anhydromevalonate 5-phosphate <=> Isopentenyl phosphate + CO2 (R12895, EC 4.1.1.126). Catalysed by flavin prenyltransferase: ubiX.
* (1R,10aS)-1,4,10,10a-Tetrahydrophenazine-1-carboxylate <=> (10aS)-10,10a-Dihydrophenazine-1-carboxylate. (1R,10aS)-1,4,10,10a-Tetrahydrophenazine-1-carboxylate + Oxygen <=> (10aS)-10,10a-Dihydrophenazine-1-carboxylate + Hydrogen peroxide (R11491, EC 1.10.3.16). Catalysed by dihydrophenazinedicarboxylate synthase: phzG (QYQ93_14715).
* D-Glycerate <=> 2-Phospho-D-glycerate. D-Glycerate + ATP <=> 2-Phospho-D-glycerate + ADP (R08572, EC 2.7.1.165). Catalysed by glycerate 2-kinase: QYQ93_14945.
* GTP <=> 2,5-Diamino-6-(5-phospho-D-ribosylamino)pyrimidin-4(3H)-one. GTP + 4 H2O <=> Formate + 2,5-Diamino-6-(5-phospho-D-ribosylamino)pyrimidin-4(3H)-one + 2 Orthophosphate (R00425, EC 3.5.4.25). Catalysed by GTP cyclohydrolase II: ribA (QYQ93_25970); 3,4-dihydroxy 2-butanone 4-phosphate synthase / GTP cyclohydrolase II: ribBA (QYQ93_25995).
* 2,5-Diamino-6-(5-phospho-D-ribosylamino)pyrimidin-4(3H)-one <=> 5-Amino-6-(5'-phosphoribosylamino)uracil. 2,5-Diamino-6-(5-phospho-D-ribosylamino)pyrimidin-4(3H)-one + H2O <=> 5-Amino-6-(5'-phosphoribosylamino)uracil + Ammonia (R03459, EC 3.5.4.26). Catalysed by diaminohydroxyphosphoribosylaminopyrimidine deaminase / 5-amino-6-(5-phosphoribosylamino)uracil reductase: ribD (QYQ93_26005).
* 5-Amino-6-(5'-phosphoribosylamino)uracil <=> 5-Amino-6-(5'-phospho-D-ribitylamino)uracil. 5-Amino-6-(5'-phospho-D-ribitylamino)uracil + NADP+ <=> 5-Amino-6-(5'-phosphoribosylamino)uracil + NADPH + H+ (R03458, EC 1.1.1.193). Catalysed by diaminohydroxyphosphoribosylaminopyrimidine deaminase / 5-amino-6-(5-phosphoribosylamino)uracil reductase: ribD.
* D-Ribulose 5-phosphate <=> L-3,4-Dihydroxybutan-2-one 4-phosphate. D-Ribulose 5-phosphate <=> L-3,4-Dihydroxybutan-2-one 4-phosphate + Formate (R07281, EC 4.1.99.12). Catalysed by 3,4-dihydroxy 2-butanone 4-phosphate synthase / GTP cyclohydrolase II: ribBA.
* Demethylmenaquinol <=> Menaquinol. Demethylmenaquinol + S-Adenosyl-L-methionine <=> Menaquinol + S-Adenosyl-L-homocysteine (R09736, EC 2.1.1.163). Catalysed by demethylmenaquinone methyltransferase / 2-methoxy-6-polyprenyl-1,4-benzoquinol methylase: ubiE.
* D-Xylulose <=> D-Xylulose 5-phosphate. ATP + D-Xylulose <=> ADP + D-Xylulose 5-phosphate (R01639, EC 2.7.1.17). Catalysed by xylulokinase: xylB (QYQ93_13370).
* L-Homocysteine <=> L-Methionine. 5-Methyltetrahydrofolate + L-Homocysteine <=> Tetrahydrofolate + L-Methionine (R00946, EC 2.1.1.13). Catalysed by 5-methyltetrahydrofolate--homocysteine methyltransferase: metH (QYQ93_12995).
* L-Homocysteine <=> L-Methionine. 5-Methyltetrahydropteroyltri-L-glutamate + L-Homocysteine <=> Tetrahydropteroyltri-L-glutamate + L-Methionine (R04405, EC 2.1.1.14). Catalysed by 5-methyltetrahydropteroyltriglutamate--homocysteine methyltransferase: metE (QYQ93_12595).
* trans-Cinnamate <=> cis-3-(3-Carboxyethenyl)-3,5-cyclohexadiene-1,2-diol. trans-Cinnamate + Oxygen + NADH + H+ <=> cis-3-(3-Carboxyethenyl)-3,5-cyclohexadiene-1,2-diol + NAD+ (R06783, EC 1.14.12.19). Catalysed by 3-phenylpropionate/trans-cinnamate dioxygenase ferredoxin reductase component: QYQ93_12020; 3-phenylpropionate/trans-cinnamate dioxygenase ferredoxin component: QYQ93_12015.
* 5-Carboxy-2-pentenoyl-CoA <=> (3S)-3-Hydroxyadipyl-CoA. 5-Carboxy-2-pentenoyl-CoA + H2O <=> (3S)-3-Hydroxyadipyl-CoA (R06942, EC 4.2.1.17). Catalysed by enoyl-CoA hydratase: QYQ93_14480; 3-hydroxyacyl-CoA dehydrogenase / enoyl-CoA hydratase / 3-hydroxybutyryl-CoA epimerase / enoyl-CoA isomerase: fadB.
* (3S)-3-Hydroxyadipyl-CoA <=> 3-Oxoadipyl-CoA. (3S)-3-Hydroxyadipyl-CoA + NAD+ <=> 3-Oxoadipyl-CoA + NADH + H+ (R06941, EC 1.1.1.35). Catalysed by 3-hydroxyacyl-CoA dehydrogenase / enoyl-CoA hydratase / 3-hydroxybutyryl-CoA epimerase / enoyl-CoA isomerase: fadB.
* 3-Oxoadipyl-CoA <=> Succinyl-CoA. Succinyl-CoA + Acetyl-CoA <=> CoA + 3-Oxoadipyl-CoA (R00829, EC 2.3.1.16). Catalysed by acetyl-CoA acyltransferase: QYQ93_20035.
* Coproporphyrin III <=> Fe-coproporphyrin III. Fe-coproporphyrin III + 2 H+ <=> Coproporphyrin III + Fe2+ (R11329, EC 4.99.1.9). Catalysed by protoporphyrin/coproporphyrin ferrochelatase: hemH.
* Anthraniloyl-CoA <=> 2-Methylquinolin-4-ol. Anthraniloyl-CoA + 2 Malonyl-CoA <=> 2-Methylquinolin-4-ol + 3 CO2 + 3 CoA (R12049, EC 2.3.1.-). Catalysed by acyl carrier protein: QYQ93_00915.
* Indoleglycerol phosphate <=> Indole. Indoleglycerol phosphate <=> Indole + D-Glyceraldehyde 3-phosphate (R02340, EC 4.2.1.20). Catalysed by tryptophan synthase alpha chain: trpA.
* 3-Methyl-2-oxobutanoic acid <=> 2-Dehydropantoate. 5,10-Methylenetetrahydrofolate + 3-Methyl-2-oxobutanoic acid + H2O <=> Tetrahydrofolate + 2-Dehydropantoate (R01226, EC 2.1.2.11). Catalysed by 3-methyl-2-oxobutanoate hydroxymethyltransferase: panB (QYQ93_19835), panB (QYQ93_24665).
* Nitrite <=> Nitric oxide. Nitric oxide + H2O + Ferricytochrome c <=> Nitrite + Ferrocytochrome c + H+ (R00783, EC 1.7.2.1). Catalysed by nitrite reductase (NO-forming) / hydroxylamine reductase: nirS (QYQ93_11280).
* Nitrite <=> Nitric oxide. Nitric oxide + H2O + Oxidized azurin <=> Nitrite + Reduced azurin + H+ (R00785, EC 1.7.2.1). Catalysed by nitrite reductase (NO-forming) / hydroxylamine reductase: nirS.
* Acetyl phosphate <=> Acetyl-CoA. Acetyl-CoA + Orthophosphate <=> CoA + Acetyl phosphate (R00230, EC 2.3.1.8). Catalysed by phosphate acetyltransferase: pta (QYQ93_04745).
* Acetate <=> Acetyl-CoA. ATP + Acetate + CoA <=> AMP + Diphosphate + Acetyl-CoA (R00235, EC 6.2.1.1). Catalysed by acetyl-CoA synthetase: QYQ93_14460.
* 5,10-Methylenetetrahydrofolate <=> 5-Methyltetrahydrofolate. 5-Methyltetrahydrofolate + NAD+ <=> 5,10-Methylenetetrahydrofolate + NADH + H+ (R07168, EC 1.5.1.54). Catalysed by methylenetetrahydrofolate reductase (NADH): metF (QYQ93_27245).
* D-Galactonate <=> 2-Dehydro-3-deoxy-D-galactonate. D-Galactonate <=> 2-Dehydro-3-deoxy-D-galactonate + H2O (R03033, EC 4.2.1.6). Catalysed by galactonate dehydratase: dgoD (QYQ93_01090).
* IMP <=> Inosine. IMP + H2O <=> Inosine + Orthophosphate (R01126, EC 3.1.3.5, 3.1.3.-). Catalysed by 5'/3'-nucleotidase: surE (QYQ93_07450); GMP/IMP 5'-nucleotidase: yrfG (QYQ93_02335).
* AMP <=> Adenosine. AMP + H2O <=> Adenosine + Orthophosphate (R00183, EC 3.1.3.5). Catalysed by 5'/3'-nucleotidase: surE.
* Thiamin monophosphate <=> Thiamine. Thiamin monophosphate + H2O <=> Thiamine + Orthophosphate (R02135, EC 3.1.3.100). Catalysed by ribosome biogenesis GTPase / thiamine phosphate phosphatase: rsgA (QYQ93_03415).
* L-Tryptophan <=> Tryptamine. L-Tryptophan <=> Tryptamine + CO2 (R00685, EC 4.1.1.105, 4.1.1.28). Catalysed by aromatic-L-amino-acid/L-tryptophan decarboxylase: QYQ93_06360.
* N-Carbamoyl-L-aspartate <=> (S)-Dihydroorotate. (S)-Dihydroorotate + H2O <=> N-Carbamoyl-L-aspartate (R01993, EC 3.5.2.3). Catalysed by dihydroorotase: pyrC (QYQ93_06695).
* Orotate + 5-Phospho-alpha-D-ribose 1-diphosphate <=> Orotidine 5'-phosphate. Orotidine 5'-phosphate + Diphosphate <=> Orotate + 5-Phospho-alpha-D-ribose 1-diphosphate (R01870, EC 2.4.2.10). Catalysed by orotate phosphoribosyltransferase: pyrE (QYQ93_00130).
* Orotidine 5'-phosphate <=> UMP. Orotidine 5'-phosphate <=> UMP + CO2 (R00965, EC 4.1.1.23). Catalysed by orotidine-5'-phosphate decarboxylase: pyrF (QYQ93_10015).
* Isocitrate <=> Glyoxylate. Isocitrate <=> Succinate + Glyoxylate (R00479, EC 4.1.3.1). Catalysed by isocitrate/methylisocitrate lyase: aceA.
* UDP-L-Ara4FN <=> Undecaprenyl phosphate alpha-L-Ara4FN. UDP-L-Ara4FN + di-trans,poly-cis-Undecaprenyl phosphate <=> Undecaprenyl phosphate alpha-L-Ara4FN + UDP (R07661, EC 2.4.2.53). Catalysed by undecaprenyl-phosphate 4-deoxy-4-formamido-L-arabinose transferase: arnC (QYQ93_14555).
* Undecaprenyl phosphate alpha-L-Ara4FN <=> Undecaprenyl phosphate alpha-L-Ara4N. Undecaprenyl phosphate alpha-L-Ara4FN + H2O <=> Undecaprenyl phosphate alpha-L-Ara4N + Formate (R07662, EC 3.5.1.-). Catalysed by undecaprenyl phosphate-alpha-L-ara4FN deformylase: arnD (QYQ93_14545).
* L-Threonine <=> 2-Oxobutanoate. L-Threonine <=> 2-Oxobutanoate + Ammonia (R00996, EC 4.3.1.19). Catalysed by threonine dehydratase: ilvA.
* 7,8-Dihydroneopterin 3'-triphosphate <=> 6-Pyruvoyltetrahydropterin. 7,8-Dihydroneopterin 3'-triphosphate <=> 6-Pyruvoyltetrahydropterin + Triphosphate (R04286, EC 4.2.3.12). Catalysed by 6-pyruvoyltetrahydropterin/6-carboxytetrahydropterin synthase: queD.
* L-Tyrosine <=> Tyramine. L-Tyrosine <=> Tyramine + CO2 (R00736, EC 4.1.1.28). Catalysed by aromatic-L-amino-acid/L-tryptophan decarboxylase: QYQ93_06360.
* L-Aspartate 4-semialdehyde <=> L-2,4-Diaminobutanoate. L-Glutamate + L-Aspartate 4-semialdehyde <=> 2-Oxoglutarate + L-2,4-Diaminobutanoate (R06977, EC 2.6.1.76). Catalysed by diaminobutyrate-2-oxoglutarate transaminase: ectB (QYQ93_01820).
* (R)-Pantoate + beta-Alanine <=> Pantothenate. ATP + (R)-Pantoate + beta-Alanine <=> AMP + Diphosphate + Pantothenate (R02473, EC 6.3.2.1). Catalysed by pantoate--beta-alanine ligase: panC (QYQ93_24670).
* 3,4-Dihydroxyphenylacetate <=> 2-Hydroxy-5-carboxymethylmuconate semialdehyde. 3,4-Dihydroxyphenylacetate + Oxygen <=> 2-Hydroxy-5-carboxymethylmuconate semialdehyde (R03303, EC 1.13.11.15). Catalysed by 3,4-dihydroxyphenylacetate 2,3-dioxygenase: hpaD (QYQ93_18760).
* 2-Hydroxy-5-carboxymethylmuconate semialdehyde <=> 5-Carboxymethyl-2-hydroxymuconate. 2-Hydroxy-5-carboxymethylmuconate semialdehyde + NAD+ + H2O <=> 5-Carboxymethyl-2-hydroxymuconate + NADH + H+ (R04418, EC 1.2.1.60). Catalysed by 5-carboxymethyl-2-hydroxymuconic-semialdehyde dehydrogenase: hpaE (QYQ93_18755).
* (8S)-3',8-Cyclo-7,8-dihydroguanosine 5'-triphosphate <=> Precursor Z. (8S)-3',8-Cyclo-7,8-dihydroguanosine 5'-triphosphate + H2O <=> Precursor Z + Diphosphate (R11372, EC 4.6.1.17). Catalysed by cyclic pyranopterin monophosphate synthase: moaC (QYQ93_05925).
* Precursor Z <=> Molybdopterin. Precursor Z + 2 Thiocarboxy-[sulfur-carrier protein] <=> Molybdopterin + 2 Sulfur-carrier protein (R09395, EC 2.8.1.12). Catalysed by molybdopterin synthase catalytic subunit: moaE (QYQ93_05935).
* Molybdopterin <=> Adenylated molybdopterin. ATP + Molybdopterin <=> Diphosphate + Adenylated molybdopterin (R09726, EC 2.7.7.75). Catalysed by molybdopterin adenylyltransferase: moaB (QYQ93_09620), moaB (QYQ93_11350), moaB (QYQ93_15395).
* 8-Amino-7-(carboxyamino)nonanoate <=> Dethiobiotin. 8-Amino-7-(carboxyamino)nonanoate + ATP <=> Dethiobiotin + ADP + Orthophosphate (R12934, EC 6.3.3.3). Catalysed by dethiobiotin synthetase: bioD.
* 1D-myo-Inositol 3-phosphate <=> myo-Inositol. 1D-myo-Inositol 3-phosphate + H2O <=> myo-Inositol + Orthophosphate (R01187, EC 3.1.3.25). Catalysed by myo-inositol-1(or 4)-monophosphatase: suhB (QYQ93_24000).
* L-Arginine <=> Agmatine. L-Arginine <=> Agmatine + CO2 (R00566, EC 4.1.1.19). Catalysed by arginine decarboxylase: speA (QYQ93_04000).

The pathway described above: Metabolic pathways - Pseudomonas khavaziana
KEGG pathway pkv01100
